One subsystem of Roseibacterium-elongatum (paromita98/RECONSTRUCTION-OF-GENOME-SCALE-METABOLIC-MODEL), a genome-scale metabolic model of Roseicyclus elongatus: 5 reactions and 2 genes.

1. S-Adenosyl-L-methionine:unsaturated-phospholipid methyltransferase (cyclizing), EC 2.1.1.79
   S-Adenosyl-L-methionine + Phospholipid olefinic fatty acid → H+ + S-Adenosyl-homocysteine + Phospholipid cyclopropane fatty acid  (cytosol)
   Genes: NZ_CP004372_1_246457_247671 or NZ_CP004372_1_2648987_2650246
   KEGG R03411; MetaNetX MNXR108154

2. cyclopropane fatty acid synthase (Phosphatidylethanolamine, n-C16:0), EC 2.1.1.79
   2 S-Adenosyl-L-methionine + phosphatidylethanolamine dihexadec-9enoyl → 3 H+ + 2 S-Adenosyl-homocysteine + cyclopropane phosphatidylethanolamine dihexadec-9,10-cyclo-anoyl  (cytosol)
   Genes: NZ_CP004372_1_246457_247671 or NZ_CP004372_1_2648987_2650246

3. cyclopropane fatty acid synthase (Phosphatidylglycerol, n-C16:0), EC 2.1.1.79
   2 S-Adenosyl-L-methionine + Phosphatidylglycerol dihexadec-9-enoyl → 2 H+ + 2 S-Adenosyl-homocysteine + cyclopropane phosphatidylglycerol dihexadec-9,10-cyclo-anoyl  (cytosol)
   Genes: NZ_CP004372_1_246457_247671 or NZ_CP004372_1_2648987_2650246

4. cyclopropane fatty acid synthase (Phosphatidylethanolamine, n-C18:0), EC 2.1.1.79
   2 S-Adenosyl-L-methionine + phosphatidylethanolamine dioctadec-11-enoyl → 3 H+ + 2 S-Adenosyl-homocysteine + cyclopropane phosphatidylethanolamine dioctadec-11,12-cyclo-anoyl  (cytosol)
   Genes: NZ_CP004372_1_246457_247671 or NZ_CP004372_1_2648987_2650246

5. cyclopropane fatty acid synthase (Phosphatidylglycerol, n-C18:0), EC 2.1.1.79
   2 S-Adenosyl-L-methionine + Phosphatidylglycerol dioctadec-11-enoyl → 2 H+ + 2 S-Adenosyl-homocysteine + cyclopropane phosphatidylglycerol dioctadec-11,12-cyclo-anoyl  (cytosol)
   Genes: NZ_CP004372_1_246457_247671 or NZ_CP004372_1_2648987_2650246

Genes: NZ_CP004372_1_246457_247671, NZ_CP004372_1_2648987_2650246

Subsystem: sterculate biosynthesis